One subsystem of Model Exported from COBRA Toolbox (h-escoffier/MetabolicMediaLibrary), a genome-scale metabolic model of Homo sapiens: 141 reactions and 127 genes.

1. Lactosylceramide 4-Alpha-Galactosyltransferase, EC 2.4.1.228
   Galactosyl Glucosyl Ceramide + Uridine-5'-Diphosphate-D-Galactose => H+ + Trihexosyl Ceramide + Uridine Diphosphate  (cytoplasm)
   Genes: A4GALT
   Evidence: PMID 10748143

2. Arylsulfatase A, EC 3.1.6.8
   H2O + Sulfatide Galactocerebroside => H+ + D-Galactosyl-N-Acylsphingosine + Sulfate  (lysosome)
   Genes: ARSA
   Evidence: PMID 2562955

3. Galactocerebrosidase, EC 3.2.1.46
   H2O + D-Galactosyl-N-Acylsphingosine => N-Acylsphingosine + D-Galactose  (lysosome)
   Genes: GALC
   Evidence: PMID 7601472

4. N-Acylsphingosine Amidohydrolase, EC 3.5.1.23
   H2O + N-Acylsphingosine => R Total + Sphingosine  (lysosome)
   Genes: ASAH1 or ASAH1
   Evidence: PMID 8955159

5. HMR_8211
   H2O + H+ + N-Acylsphingosine => Sphingosine + Fatty-Acid-Ld-Tg1-Pool  (lysosome)
   Genes: ASAH1

6. UDP-GlcNac:Betagal Beta-1, 3-N-Acetylglucosaminyltransferase 3, Golgi Apparatus
   Uridine-5'-Diphosphate-D-Galactose + D-Glucosyl-N-Acylsphingosine => H+ + Galactosyl Glucosyl Ceramide + Uridine Diphosphate  (Golgi)
   Genes: B3GNT3

7. Lactosylceramide 4-Alpha-Galactosyltransferase, EC 2.4.1.228
   Galactosyl Glucosyl Ceramide + Uridine-5'-Diphosphate-D-Galactose => H+ + Trihexosyl Ceramide + Uridine Diphosphate  (Golgi)
   Genes: A4GALT
   Evidence: PMID 10747952, 10748143

8. Beta-1, 3-Galactosyltransferase 3, EC 2.4.1.79
   Trihexosyl Ceramide + Uridine-5'-Diphosphate-N-Acetyl-D-Galactosamine => H+ + Uridine Diphosphate + Globoside  (Golgi)
   Genes: B3GALNT1 or B3GALNT1 or B3GALNT1 or B3GALNT1

9. Beta-1, 3-Galactosyltransferase 5, EC 2.4.1.62
   Uridine-5'-Diphosphate-D-Galactose + Globoside => H+ + Uridine Diphosphate + Galactosylgloboside  (Golgi)
   Genes: B3GALT5 or B3GALT5 or B3GALT5 or B3GALT5 or B3GALT5

10. UDP-GlcNac:Betagal Beta-1, 3-N-Acetylglucosaminyltransferase 3, Golgi Apparatus
   Uridine-5'-Diphosphate-N-Acetyl-Alpha-D-Glucosamine + Galactosylgloboside => H+ + Uridine Diphosphate + GlcNac-Gal Globoside  (Golgi)
   Genes: B3GNT3

11. UDP-GlcNac:Betagal Beta-1, 3-N-Acetylglucosaminyltransferase 3, Golgi Apparatus
   Uridine-5'-Diphosphate-D-Galactose + GlcNac-Gal Globoside => H+ + Uridine Diphosphate + Gal-GlcNac-Gal Globoside  (Golgi)
   Genes: B3GNT3

12. Galactoside 2-Alpha-L-Fucosyltransferase 1, EC 2.4.1.69
   Galactosylgloboside + Guanosine-5'-Diphosphate-L-Fucose => H+ + GDP + Fucosyl Galactosylgloboside  (Golgi)
   Genes: FUT1

13. Beta-Galactoside Alpha-2, 3-Sialyltransferase, Golgi Apparatus, EC 2.4.99.4
   Galactosylgloboside + Cytidine-5'-Monophosphate-N-Acetyl-Beta-Neuraminate => H+ + Cytidine 5'-Monophosphate + Sialyl Galactosylgloboside  (Golgi)
   Genes: ST3GAL2
   Evidence: PMID 9266697

14. Alpha-N-Acetylgalactosaminide Alpha-2, 6-Sialyltransferase 2, EC 2.4.99.7
   Cytidine-5'-Monophosphate-N-Acetyl-Beta-Neuraminate + Sialyl Galactosylgloboside => H+ + Sialyl-(1,3)-Sialyl-(2,6)-Galactosylgloboside + Cytidine 5'-Monophosphate  (Golgi)
   Genes: ST6GALNAC2

15. Alpha-N-Acetylgalactosaminide Alpha-2, 6-Sialyltransferase 2, EC 2.4.99.7
   Cytidine-5'-Monophosphate-N-Acetyl-Beta-Neuraminate + Sialyl Galactosylgloboside => H+ + Salyl-(2,3)-Sialyl-(2,6)-Galactosylgloboside + Cytidine 5'-Monophosphate  (Golgi)
   Genes: ST6GALNAC2

16. Beta-Galactoside Alpha-2, 3-Sialyltransferase, EC 2.4.99.8
   Cytidine-5'-Monophosphate-N-Acetyl-Beta-Neuraminate + Sialyl Galactosylgloboside => H+ + Disialyl-Galactosylgloboside + Cytidine 5'-Monophosphate  (Golgi)
   Genes: ST8SIA1
   Evidence: PMID 9199191

17. UDP-GlcNac:Betagal Beta-1, 3-N-Acetylglucosaminyltransferase 3, Golgi Apparatus
   N-Acetyl-D-Galactosamine + Globoside => Beta-GalNac-Globoside + H2O  (Golgi)
   Genes: B3GNT3

18. Globoside Alpha-1, 3-N-Acetylgalactosaminyltransferase 1, EC 2.4.1.88
   Uridine-5'-Diphosphate-N-Acetyl-D-Galactosamine + Globoside => H+ + Uridine Diphosphate + Alpha-GalNac-Globoside  (Golgi)
   Genes: GBGT1
   Evidence: PMID 10506200

19. UDP-GlcNac:Betagal Beta-1, 3-N-Acetylglucosaminyltransferase 3, Golgi Apparatus
   Uridine-5'-Diphosphate-D-Galactose + Trihexosyl Ceramide => H+ + Uridine Diphosphate + Gal-Gal-Gal-Glc-Cer  (Golgi)
   Genes: B3GNT3

20. UDP-GlcNac:Betagal Beta-1, 3-N-Acetylglucosaminyltransferase 3, Golgi Apparatus
   Uridine-5'-Diphosphate-D-Galactose + Gal-Gal-Gal-Glc-Cer => H+ + Uridine Diphosphate + Gal-Gal-Gal-Gal-Glc-Cer  (Golgi)
   Genes: B3GNT3

21. UDP-GlcNac:Betagal Beta-1, 3-N-Acetylglucosaminyltransferase 3, Golgi Apparatus
   Uridine-5'-Diphosphate-D-Galactose + Gal-Gal-Gal-Gal-Glc-Cer => H+ + Uridine Diphosphate + Gal-Gal-Gal-Gal-Gal-Glc-Cer  (Golgi)
   Genes: B3GNT3

22. Beta-1, 4 N-Acetylgalactosaminyltransferase, EC 2.4.1.92
   Galactosyl Glucosyl Ceramide + Uridine-5'-Diphosphate-N-Acetyl-D-Galactosamine => H+ + Uridine Diphosphate + Gibberellin A2  (Golgi)
   Genes: B4GALNT1
   Evidence: PMID 1601877, 8702839

23. Beta-1, 3-Galactosyltransferase 4, EC 2.4.1.62
   Uridine-5'-Diphosphate-D-Galactose + Gibberellin A2 => H+ + Uridine Diphosphate + Gibberellin A1  (Golgi)
   Genes: B3GALT4

24. CMP-N-Acetylneuraminate-Beta-Galactosamide-Alpha-2, 3-Sialyltransferase, Golgi Apparatus, EC 1.15.1.1
   Gibberellin A1 + Cytidine-5'-Monophosphate-N-Acetyl-Beta-Neuraminate => H+ + Cytidine 5'-Monophosphate + Gm1B  (Golgi)
   Genes: ST3GAL2
   Evidence: PMID 9266697

25. Alpha-N-Acetylgalactosaminide Alpha-2, 6-Sialyltransferase 3
   Cytidine-5'-Monophosphate-N-Acetyl-Beta-Neuraminate + Gm1B => H+ + Cytidine 5'-Monophosphate + N-Acetylneuraminosyl-D-Galactosyl-N-Acetyl-D-Galactosaminyl-(N-Acetylneuraminosyl)-D-Galactosyl-D-Glucosylceramide Dianion  (Golgi)
   Genes: ST6GALNAC3 or ST6GALNAC6 or ST6GALNAC5

26. Alpha-N-Acetylgalactosaminide Alpha-2, 6-Sialyltransferase 2, EC 2.4.99.7
   Cytidine-5'-Monophosphate-N-Acetyl-Beta-Neuraminate + N-Acetylneuraminosyl-D-Galactosyl-N-Acetyl-D-Galactosaminyl-(N-Acetylneuraminosyl)-D-Galactosyl-D-Glucosylceramide Dianion => H+ + Cytidine 5'-Monophosphate + Gt1Aalpha  (Golgi)
   Genes: ST6GALNAC2

27. Alpha-N-Acetylgalactosaminide Alpha-2, 6-Sialyltransferase 2, EC 2.4.99.7
   Cytidine-5'-Monophosphate-N-Acetyl-Beta-Neuraminate + Gt1Aalpha => H+ + Cytidine 5'-Monophosphate + Gq1Balpha  (Golgi)
   Genes: ST6GALNAC2

28. Beta-Galactoside Alpha-2, 3-Sialyltransferase, EC 2.4.99.8
   Cytidine-5'-Monophosphate-N-Acetyl-Beta-Neuraminate + N-Acetylneuraminosyl-D-Galactosyl-N-Acetyl-D-Galactosaminyl-(N-Acetylneuraminosyl)-D-Galactosyl-D-Glucosylceramide Dianion => H+ + Cytidine 5'-Monophosphate + Gt1A  (Golgi)
   Genes: ST8SIA5
   Evidence: PMID 9199191

29. Beta-Galactoside Alpha-2, 3-Sialyltransferase, EC 2.4.99.8
   Cytidine-5'-Monophosphate-N-Acetyl-Beta-Neuraminate + Gm1B => H+ + Cytidine 5'-Monophosphate + Gd1C  (Golgi)
   Genes: ST8SIA5
   Evidence: PMID 9199191

30. Alpha-N-Acetylgalactosaminide Alpha-2, 6-Sialyltransferase 2, EC 2.4.99.7
   Gibberellin A2 + Cytidine-5'-Monophosphate-N-Acetyl-Beta-Neuraminate => H+ + Gm2Alpha + Cytidine 5'-Monophosphate  (Golgi)
   Genes: ST6GALNAC2

31. UDP-GlcNac:Betagal Beta-1, 3-N-Acetylglucosaminyltransferase 3, Golgi Apparatus
   Uridine-5'-Diphosphate-D-Galactose + Gm2Alpha => H+ + Uridine Diphosphate + Gm1Alpha  (Golgi)
   Genes: B3GNT3

32. Alpha-N-Acetylgalactosaminide Alpha-2, 6-Sialyltransferase 2, EC 2.4.99.7
   Gm1Alpha + Cytidine-5'-Monophosphate-N-Acetyl-Beta-Neuraminate => H+ + Cytidine 5'-Monophosphate + Gd1Beta  (Golgi)
   Genes: ST6GALNAC2

33. Lactosylceramide Alpha-2, 3-Sialyltransferase, Golgi Apparatus, EC 2.4.99.9
   Galactosyl Glucosyl Ceramide + Cytidine-5'-Monophosphate-N-Acetyl-Beta-Neuraminate => H+ + Cytidine 5'-Monophosphate + Alpha-N-Acetylneuraminosyl-(2->3)-Beta-D-Galactosyl-(1->4)-Beta-D-Glucosylceramide  (Golgi)
   Genes: ST3GAL5
   Evidence: PMID 9822625

34. Beta-1, 4 N-Acetylgalactosaminyltransferase, EC 2.4.1.92
   Uridine-5'-Diphosphate-N-Acetyl-D-Galactosamine + Alpha-N-Acetylneuraminosyl-(2->3)-Beta-D-Galactosyl-(1->4)-Beta-D-Glucosylceramide => H+ + Uridine Diphosphate + N-Acetyl-Beta-D-Galactosaminyl-(1->4)-[Alpha-N-Acetylneuraminosyl-(2->3)]-Beta-D-Galactosyl-Beta-D-Glucosyl-(1<->1)-Ceramide Anion  (Golgi)
   Genes: B4GALNT1
   Evidence: PMID 1601877

35. Beta-1, 3-Galactosyltransferase 4, EC 2.4.1.62
   Uridine-5'-Diphosphate-D-Galactose + N-Acetyl-Beta-D-Galactosaminyl-(1->4)-[Alpha-N-Acetylneuraminosyl-(2->3)]-Beta-D-Galactosyl-Beta-D-Glucosyl-(1<->1)-Ceramide Anion => H+ + Uridine Diphosphate + Ganglioside Gm1  (Golgi)
   Genes: B3GALT4

36. CMP-N-Acetylneuraminate-Beta-Galactosamide-Alpha-2, 3-Sialyltransferase, Golgi Apparatus, EC 1.15.1.1
   Ganglioside Gm1 + Cytidine-5'-Monophosphate-N-Acetyl-Beta-Neuraminate => H+ + Cytidine 5'-Monophosphate + N-Acetylneuraminosyl-D-Galactosyl-N-Acetyl-D-Galactosaminyl-(N-Acetylneuraminosyl)-D-Galactosyl-D-Glucosylceramide Dianion  (Golgi)
   Genes: ST3GAL2
   Evidence: PMID 9266697

37. Beta-Galactoside Alpha-2, 3-Sialyltransferase, EC 2.4.99.8
   Cytidine-5'-Monophosphate-N-Acetyl-Beta-Neuraminate + Alpha-N-Acetylneuraminosyl-(2->3)-Beta-D-Galactosyl-(1->4)-Beta-D-Glucosylceramide => H+ + Cytidine 5'-Monophosphate + Gd3  (Golgi)
   Genes: ST8SIA1
   Evidence: PMID 9199191

38. Beta-1, 4 N-Acetylgalactosaminyltransferase, EC 2.4.1.92
   Uridine-5'-Diphosphate-N-Acetyl-D-Galactosamine + Gd3 => H+ + Uridine Diphosphate + GalNac-Beta1->4(Neuac-Alpha2->8Neuac2->3)Gal-Beta1->4Glc-Beta1->1'Cer  (Golgi)
   Genes: B4GALNT1
   Evidence: PMID 1601877

39. Beta-1, 3-Galactosyltransferase 4, EC 2.4.1.62
   Uridine-5'-Diphosphate-D-Galactose + GalNac-Beta1->4(Neuac-Alpha2->8Neuac2->3)Gal-Beta1->4Glc-Beta1->1'Cer => H+ + Uridine Diphosphate + Gd1B  (Golgi)
   Genes: B3GALT4

40. CMP-N-Acetylneuraminate-Beta-Galactosamide-Alpha-2, 3-Sialyltransferase, Golgi Apparatus, EC 2.4.99.4
   Gd1B + Cytidine-5'-Monophosphate-N-Acetyl-Beta-Neuraminate => H+ + Cytidine 5'-Monophosphate + Gt1B  (Golgi)
   Genes: ST3GAL2
   Evidence: PMID 9266697

41. Sialytransferase 7 ( (Alpha-N-Acetylneuraminyl 2, 3-Betagalactosyl-1, 3)-N-Acetyl Galactosaminide Alpha-2, 6-Sialytransferase) F
   Cytidine-5'-Monophosphate-N-Acetyl-Beta-Neuraminate + Gt1B => H+ + Cytidine 5'-Monophosphate + Gq1Balpha  (Golgi)
   Genes: ST6GALNAC6

42. Beta-Galactoside Alpha-2, 3-Sialyltransferase, EC 2.4.99.8
   Cytidine-5'-Monophosphate-N-Acetyl-Beta-Neuraminate + Gt1B => H+ + Cytidine 5'-Monophosphate + Gq1B  (Golgi)
   Genes: ST8SIA5
   Evidence: PMID 9199191

43. Ganglioside O-Acetylation, EC 1.1.1.21
   Acetyl Coenzyme A + Gd3 => CoA + 9-O-Acetylated Gd3  (Golgi)
   Genes: SLC33A1
   Note: for humans - seq predicted SLC transporters have been found to have O-acetylation activity on gangliosides NJ

44. Beta-Galactoside Alpha-2, 3-Sialyltransferase, EC 2.4.99.8
   Cytidine-5'-Monophosphate-N-Acetyl-Beta-Neuraminate + Gd3 => H+ + Cytidine 5'-Monophosphate + Gt3  (Golgi)
   Genes: ST8SIA5
   Evidence: PMID 9199191

45. Beta-1, 4 N-Acetylgalactosaminyltransferase, EC 2.4.1.92
   Uridine-5'-Diphosphate-N-Acetyl-D-Galactosamine + Gt3 => H+ + Uridine Diphosphate + Gt2  (Golgi)
   Genes: B4GALNT1
   Evidence: PMID 1601877

46. Beta-1, 3-Galactosyltransferase 4, EC 2.4.1.62
   Uridine-5'-Diphosphate-D-Galactose + Gt2 => H+ + Uridine Diphosphate + Gt1C  (Golgi)
   Genes: B3GALT4

47. Alpha-N-Acetylgalactosaminide Alpha-2, 6-Sialyltransferase 2, EC 2.4.99.7
   Gt1C + Cytidine-5'-Monophosphate-N-Acetyl-Beta-Neuraminate => H+ + Cytidine 5'-Monophosphate + Gq1C  (Golgi)
   Genes: ST6GALNAC2

48. Alpha-N-Acetylgalactosaminide Alpha-2, 6-Sialyltransferase 2, EC 2.4.99.7
   Cytidine-5'-Monophosphate-N-Acetyl-Beta-Neuraminate + Gq1C => H+ + Cytidine 5'-Monophosphate + Gp1C  (Golgi)
   Genes: ST6GALNAC2

49. Beta-Galactoside Alpha-2, 3-Sialyltransferase, EC 2.4.99.8
   Cytidine-5'-Monophosphate-N-Acetyl-Beta-Neuraminate + Gq1C => H+ + Cytidine 5'-Monophosphate + Gp1C Alpha  (Golgi)
   Genes: ST8SIA5
   Evidence: PMID 9199191

50. Ganglioside O-Acetylation
   Acetyl Coenzyme A + Gt3 => CoA + 9-O-Acetylated Gt3  (Golgi)
   Genes: SLC33A1
   Note: for humans - seq predicted SLC transporters have been found to have O-acetylation activity on gangliosides NJ

51. Galactosylceramide Sulfotransferase, EC 2.8.2.11
   3'-Phosphoadenylyl Sulfate + D-Galactosyl-N-Acylsphingosine => H+ + Adenosine 3,5-Bismonophosphate + Sulfatide Galactocerebroside  (Golgi)
   Genes: GAL3ST1
   Evidence: PMID 9030544

52. Galactosylceramide Sulfotransferase, EC 2.8.2.11
   Digalactosylceramide + 3'-Phosphoadenylyl Sulfate => H+ + Digalactosylceramidesulfate + Adenosine 3,5-Bismonophosphate  (Golgi)
   Genes: GAL3ST1
   Evidence: PMID 9030544

53. Ganglioside O-Acetylation, EC 2.4.1.41
   Acetyl Coenzyme A + Gd3 => CoA + 9-O-Acetylated Gd3  (cytoplasm)
   Genes: SLC33A1
   Note: for humans - seq predicted SLC transporters have been found to have O-acetylation activity on gangliosides NJ

54. Ganglioside O-Acetylation
   Acetyl Coenzyme A + Gt3 => CoA + 9-O-Acetylated Gt3  (cytoplasm)
   Genes: SLC33A1
   Note: for humans - seq predicted SLC transporters have been found to have O-acetylation activity on gangliosides NJ

55. Galactosidase, Alpha, EC 3.2.1.22
   H2O + Digalactosylceramide => D-Galactosyl-N-Acylsphingosine + D-Galactose  (lysosome)
   Genes: GLA
   Evidence: PMID 11775551, 11828341, 15003450, 2836863

56. N-Acetylgalactosaminidase, Beta-, EC 3.2.2.5
   H+ + Beta-GalNac-Globoside + Uridine Diphosphate => Globoside + Uridine-5'-Diphosphate-N-Acetyl-D-Galactosamine  (lysosome)
   Note: Beta-galactosidase B - no evidence to support this actually happens yet; added by analogy with alpha-galactosidase B (NAGAIy) NJ

57. N-Acetylgalactosaminidase, Alpha-, EC 3.2.1.49
   H+ + Alpha-GalNac-Globoside + Uridine Diphosphate => Globoside + Uridine-5'-Diphosphate-N-Acetyl-D-Galactosamine  (lysosome)
   Genes: NAGA
   Evidence: PMID 2174888, 2551294
   Note: Alpha-galactosidase B NJ

58. Sphingoid Base-Phosphate Phosphatase (Sphinganine 1-Phosphatase), Endoplasmic Reticulum, EC 3.1.6.4
   H2O + (2S,3R)-2-Azaniumyl-3-Hydroxyoctadecyl Phosphate => Orthophosphate + Sphinganine  (endoplasmic_reticulum)
   Genes: SGPP1
   Evidence: PMID 12815058

59. Sphingoid Base-Phosphate Phosphatase (Sphinganine 1-Phosphatase), Endoplasmic Reticulum, EC 3.1.6.4
   H2O + Sphingosine 1-Phosphate => Orthophosphate + Sphingosine  (endoplasmic_reticulum)
   Genes: SGPP1
   Evidence: PMID 12815058

60. Serine C-Palmitoyltransferase, EC 2.3.1.50
   H+ + L-Serine + Palmitoyl Coenzyme A (N-C16:0 Coenzyme A) => CO2 + (2S)-1-Hydroxy-3-Oxooctadecan-2-Aminium + CoA  (cytoplasm)
   Genes: SPTLC1 and SPTLC2 and SPTLC3

61. 3-Dehydrosphinganine Reductase, EC 1.1.1.102
   H+ + NADPH + (2S)-1-Hydroxy-3-Oxooctadecan-2-Aminium => NADP+ + Sphinganine  (cytoplasm)
   Genes: KDSR

62. Dihydrosphingosine N-Acyltransferase, EC 4.1.1.33
   Sphinganine + R Total Coenzyme A => H+ + CoA + Dihydroceramide  (cytoplasm)
   Note: CoA transfer not explicitly in rxn (accounted for in Rtotal rxn -> ARTF) NJ

63. Dihydroceramide Desaturase
   NADP+ + Dihydroceramide => H+ + NADPH + N-Acylsphingosine  (cytoplasm)
   Genes: DEGS1 or DEGS1 or DEGS2
   Evidence: PMID 9188692

64. Ceramide Kinase, EC 2.7.1.138
   ATP + N-Acylsphingosine => H+ + ADP + Ceramide 1-Phosphate  (cytoplasm)
   Genes: CERK or CERK
   Evidence: PMID 11956206

65. Phosphatidate Phosphatase, EC 3.1.3.4
   H2O + Ceramide 1-Phosphate => Orthophosphate + N-Acylsphingosine  (cytoplasm)
   Genes: PLPP1 or LPIN2 or PLPPR2 or PLPPR4 or PLPPR3 or LPIN3 or LPIN1 or PLPP2 or PLPP5 or PLPP3 or PLPP4
   Evidence: PMID 8403799

66. Sphingomyelin Synthase (Homo Sapiens), EC 3.2.1.18
   Phosphatidylcholine + N-Acylsphingosine => Diglyceride + Sphingomyelin  (cytoplasm)
   Genes: SGMS1
   Evidence: PMID 14685263

67. Sphingomyelin Deacylase
   H2O + Sphingomyelin => R Total + Sphingosylphosphorylcholine  (cytoplasm)
   Evidence: PMID 12069827

68. Sphingomyelinase, EC 3.2.1.18
   H2O + Sphingosylphosphorylcholine => H+ + Choline Phosphate + Sphingosine  (cytoplasm)
   Genes: SMPD2
   Evidence: PMID 12069827, 9972865

69. S-Adenosyl-L-Methionine:Phosphodimethylethanolamine N-Methyltransferase, EC 2.1.1.103
   S-Adenosyl-L-Methionine + Phosphodimethylethanolamine <=> S-Adenosyl-L-Homocysteine + Choline Phosphate  (cytoplasm)
   Evidence: PMID 2403362

70. S-Adenosyl-L-Methionine:Methylethanolamine Phosphate N-Methyltransferase, EC 2.1.1.103
   S-Adenosyl-L-Methionine + N-Methylethanolaminium Phosphate <=> 2 H+ + S-Adenosyl-L-Homocysteine + Phosphodimethylethanolamine  (cytoplasm)
   Evidence: PMID 2403362

71. Sphingosine Kinase 2, EC 2.7.1.91
   ATP + Sphingosine => H+ + ADP + Sphingosine 1-Phosphate  (cytoplasm)
   Genes: SPHK2 or SPHK1
   Evidence: PMID 10751414

72. Sphinganine-1-Phosphate Palmitaldehyde-Lyase Sphingolipid Metabolism, EC 4.1.2.27
   Sphingosine 1-Phosphate => Ethanolamine Phosphate + Hexadecenal  (cytoplasm)
   Genes: SGPL1
   Evidence: PMID 11018465, 2061324, 5432798

73. Hexadecanal:NADP+ Delta2-Oxidoreductase, EC 1.3.1.27
   H+ + NADPH + Hexadecenal => NADP+ + Hexadecanal  (cytoplasm)

74. Phosphatidate Phosphatase, EC 3.1.3.4
   H2O + Sphingosine 1-Phosphate => Orthophosphate + Sphingosine  (cytoplasm)
   Genes: PLPP1 or LPIN2 or LPIN1 or LPIN3 or PLPP2 or PLPP3
   Evidence: PMID 9705349

75. Sphingomyelin Phosphodiesterase, EC 3.1.4.12
   H2O + Sphingomyelin => H+ + N-Acylsphingosine + Choline Phosphate  (cytoplasm)
   Genes: SMPD3 or SMPD2 or SMPD4 or SMPD1 or ENPP7
   Evidence: PMID 10823942, 12885774, 37279

76. Ceramide Diffusion
   N-Acylsphingosine [extracellular] <=> N-Acylsphingosine [cytoplasm]

77. Sphingosine N-Acyltransferase, EC 2.3.1.24
   H+ + CoA + N-Acylsphingosine => Sphingosine + Acyl Coenzyme A-Ld-Sm-Pool  (cytoplasm)
   Genes: CERS4 or CERS5 or CERS2 or CERS3 or CERS6 or CERS1
   Evidence: PMID 17713573, 1317856, 9655376

78. Sphingosine N-Acyltransferase, EC 2.3.1.24
   Sphinganine + Acyl Coenzyme A-Ld-Sm-Pool => H+ + CoA + Dihydroceramide  (cytoplasm)
   Genes: CERS4 or CERS5 or CERS2 or CERS3 or CERS6 or CERS1
   Evidence: PMID 16793762, 16100120, 18165233, 1317856, 9655376

79. Dihydroceramide Desaturase
   Dihydroceramide + FAD => N-Acylsphingosine + FADH2  (cytoplasm)
   Genes: DEGS1 or DEGS1 or DEGS2
   Evidence: PMID 9188692

80. Ceramide Glucosyltransferase, EC 2.4.1.80
   N-Acylsphingosine + Uridine-5'-Diphosphate-Glucose => H+ + Uridine Diphosphate + D-Glucosyl-N-Acylsphingosine  (cytoplasm)
   Genes: UGCG
   Evidence: PMID 10856719

81. Glucosylceramidase, EC 3.2.1.45
   H2O + D-Glucosyl-N-Acylsphingosine => D-Glucose + N-Acylsphingosine  (cytoplasm)
   Genes: GBA1 or GBA1 or GBA1 or GBA1 or GBA1
   Evidence: PMID 15982918

82. RE2675
   Oxygen + H+ + NADH + Dihydroceramide => 2 H2O + NAD+ + N-Acylsphingosine  (cytoplasm)
   Evidence: PMID 10722759, 10880336, 11937514, 8449895

83. Sphingolipid C-4 Hydroxylase (Des2)
   Oxygen + H+ + NADPH + Dihydroceramide => H2O + NADP+ + Phytoceramide  (cytoplasm)
   Genes: DEGS2

84. HMR_0715, EC 1.14.-.-
   Oxygen + H+ + NADPH + Dihydroceramide => H2O + NADP+ + Phytoceramide-Pool  (cytoplasm)
   Genes: DEGS2
   Evidence: PMID 15063729

85. Phytoceramide Amidohydrolase, EC 3.5.1.23
   H2O + H+ + Phytoceramide-Pool => Fatty-Acid-Ld-Sm-Pool + Phytosphingosine  (cytoplasm)
   Genes: ACER3 or ASAH1 or ACER1 or ACER2 or ASAH2
   Evidence: PMID 11356846

86. Ceramidase, EC 3.5.1.23
   H2O + H+ + Dihydroceramide <=> Sphinganine + Fatty-Acid-Ld-Sm-Pool  (cytoplasm)
   Genes: ACER3 or ASAH1 or ACER1 or ACER2 or ASAH2
   Evidence: PMID 12133002, 4475632, 5810070

87. Sphingolipid Long Chain Base Kinase (Sphinganine), EC 2.7.1.91
   ATP + Sphinganine => H+ + ADP + (2S,3R)-2-Azaniumyl-3-Hydroxyoctadecyl Phosphate  (cytoplasm)
   Genes: SPHK2 or SPHK1
   Evidence: PMID 10751414

88. 3-Sn-Phosphatidate Phosphohydrolase Sphingolipid Metabolism, EC 3.1.3.4
   H2O + (2S,3R)-2-Azaniumyl-3-Hydroxyoctadecyl Phosphate => Orthophosphate + Sphinganine  (cytoplasm)
   Genes: PLPP1 or SGPP1 or PLPP2 or PLPP3 or SGPP2
   Evidence: PMID 7575445

89. HMR_8218
   Sphinganine + Acyl Coenzyme A-Ld-Tg2-Pool => H+ + CoA + Dihydroceramide  (cytoplasm)

90. Sphingosine-1-Phosphate Lyase 1 (Cytosol)
   (2S,3R)-2-Azaniumyl-3-Hydroxyoctadecyl Phosphate => Ethanolamine Phosphate + Hexadecanal  (cytoplasm)

91. Sphingosine-1-Phosphate Lyase 1, EC 4.1.2.27
   (2S,3R)-2-Azaniumyl-3-Hydroxyoctadecyl Phosphate => Ethanolamine Phosphate + Hexadecanal  (endoplasmic_reticulum)
   Genes: SGPL1
   Evidence: PMID 11018465, 14570870

92. Sphingosine-1-Phosphate Lyase, EC 4.1.2.27
   H2O + Sphingosine 1-Phosphate => H+ + Ethanolamine Phosphate + Hexadecanoate (N-C16:0)  (endoplasmic_reticulum)
   Genes: SGPL1
   Evidence: PMID 11018465, 14570870
   Note: SGPL1 gene as per GeneCards states that hexadecanal is produced - the only way to do this and to maintain charge balance would be to have H2 gas as substrate - remarkably implausible. Due to lack of information to indicate otherwise, added water to breakdown components into ethamp and palmitate NJ

93. Sphingomyelin Phosphodiesterase 3, Neutral Membrane (Neutral Sphingomyelinase Ii), EC 4.1.2.27
   H2O + Sphingomyelin => H+ + N-Acylsphingosine + Choline Phosphate  (lysosome)
   Genes: SMPD3 or SMPD3 or SMPD1
   Evidence: PMID 10823942

94. Ceramide Glucosyltransferase, EC 2.4.1.80
   N-Acylsphingosine + Uridine-5'-Diphosphate-Glucose => H+ + D-Glucosyl-N-Acylsphingosine + Uridine Diphosphate  (endoplasmic_reticulum)
   Genes: UGCG
   Evidence: PMID 8643456

95. HMR 0765, EC 2.4.1.-
   D-Glucosyl-N-Acylsphingosine + Uridine-5'-Diphosphate-D-Galactose => H+ + Uridine Diphosphate + Galactosyl Glucosyl Ceramide  (endoplasmic_reticulum)
   Genes: GLT8D1 or B4GALT7 or PIGV or PIGB or POMGNT1 or B4GALT1 or UGGT2 or GALNTL5 or GALNT7 or B4GALT2 or A4GNT or B4GALT6 or PIGZ or GLT8D2 or B4GALT4 or GCNT7 or STT3A or UGGT1 or B4GALNT3 or PIGM or OGT or GBGT1 or B3GNT7 or B4GALT5 or B4GALT3 or B3GALT2 or B3GALNT2 or POGLUT1 or STT3B or B4GALNT2 or MGAT5B or B3GNT2 or B3GALT1 or FUT9 or POFUT3 or QTGAL or B3GNT4 or B3GNT5 or B3GNT8 or B3GNT3 or FUT7 or B4GALNT4 or B3GALT5 or B3GLCT or ALG1L1P or FUT4 or POFUT4 or B3GNT6 or GLT6D1 or MGAT4D or GCNT2P1 or B3GNT9 or ALG1L2
   Evidence: PMID 10856719

96. Alkaline Ceramidase 1 (Acer1) Or Alkaline Ceramidase 3 (Acer3)
   H2O + N-Acylsphingosine => Sphingosine + R Total  (endoplasmic_reticulum)
   Genes: ACER1 or ACER3

97. Alkaline Ceramidase 2 (Acer2) Or Alkaline Ceramidase 3 (Acer3)
   H2O + Dihydroceramide => R Total + Sphinganine  (Golgi)
   Genes: ACER2 or ACER3

98. Alkaline Ceramidase 3 (Acer3) Or Alkaline Ceramidase 2 (Acer2)
   H2O + Phytoceramide => R Total + Phytosphingosine  (Golgi)
   Genes: ACER3 or ACER2

99. Alkaline Ceramidase 3 (Acer3)
   H2O + Phytoceramide => R Total + Phytosphingosine  (endoplasmic_reticulum)
   Genes: ACER3

100. Beta-Galactosidase, Lysosomal
   H2O + Ganglioside Gm1 => D-Galactose + N-Acetyl-Beta-D-Galactosaminyl-(1->4)-[Alpha-N-Acetylneuraminosyl-(2->3)]-Beta-D-Galactosyl-Beta-D-Glucosyl-(1<->1)-Ceramide Anion  (lysosome)
   Genes: (CTSA and GLB1 and GALNS and NEU1 and PSAP) or (CTSA and GLB1 and GALNS and NEU1 and GM2A) or (CTSA and GLB1 and PSAP) or (CTSA and GLB1 and GM2A)

101. Hexosaminidase A, Lysosomal
   H2O + N-Acetyl-Beta-D-Galactosaminyl-(1->4)-[Alpha-N-Acetylneuraminosyl-(2->3)]-Beta-D-Galactosyl-Beta-D-Glucosyl-(1<->1)-Ceramide Anion => N-Acetyl-D-Galactosamine + Alpha-N-Acetylneuraminosyl-(2->3)-Beta-D-Galactosyl-(1->4)-Beta-D-Glucosylceramide  (lysosome)
   Genes: HEXA and HEXB and GM2A

102. Sialidase, Lysosomal (Neu1)
   H2O + Alpha-N-Acetylneuraminosyl-(2->3)-Beta-D-Galactosyl-(1->4)-Beta-D-Glucosylceramide => N-Acetylneuraminate + Galactosyl Glucosyl Ceramide  (lysosome)
   Genes: GLB1 and NEU1 and CTSA and GALNS

103. Beta-Galactosidase, EC 3.2.1.23
   H2O + Galactosyl Glucosyl Ceramide => D-Galactose + D-Glucosyl-N-Acylsphingosine  (lysosome)
   Genes: (CTSA and GLB1 and GALNS and NEU1) or (CTSA and GLB1)
   Evidence: PMID 11550799, 1755850, 1794986, 1953646, 2111707, 3143362, 39554, 7213753, 7575473, 8985184, 9020182, 9054950

104. Glucosylceramidase, EC 3.2.1.45
   H2O + D-Glucosyl-N-Acylsphingosine => N-Acylsphingosine + D-Glucose  (lysosome)
   Genes: GBA1 or GBA1 or GBA1 or GBA1 or GBA1
   Evidence: PMID 11933202, 12667141

105. Beta-Galactosidase, Lysosomal
   H2O + Gibberellin A1 => D-Galactose + Gibberellin A2  (lysosome)
   Genes: (CTSA and GLB1 and GALNS and NEU1 and PSAP) or (CTSA and GLB1 and GALNS and NEU1 and GM2A) or (CTSA and GLB1 and PSAP) or (CTSA and GLB1 and GM2A)

106. Hexosaminidase A;Lysosomal Or Hexosaminidase B;Lysosomal
   H2O + Gibberellin A2 => N-Acetyl-D-Galactosamine + Galactosyl Glucosyl Ceramide  (lysosome)
   Genes: (HEXA and HEXB and GM2A) or (HEXB and GM2A)

107. Beta-Galactosidase, Lysosomal
   H2O + Gd1B => D-Galactose + GalNac-Beta1->4(Neuac-Alpha2->8Neuac2->3)Gal-Beta1->4Glc-Beta1->1'Cer  (lysosome)
   Genes: GLB1

108. Hexosaminidase A, Lysosomal
   H2O + GalNac-Beta1->4(Neuac-Alpha2->8Neuac2->3)Gal-Beta1->4Glc-Beta1->1'Cer => N-Acetyl-D-Galactosamine + Gd3  (lysosome)
   Genes: HEXA and HEXB

109. Beta-Galactosidase Lysosomal
   H2O + Gm1Alpha => D-Galactose + Gm2Alpha  (lysosome)
   Genes: GLB1

110. Alpha-Galactosidase, Lysosomal
   H2O + Trihexosyl Ceramide => D-Galactose + Galactosyl Glucosyl Ceramide  (lysosome)
   Genes: GLA and PSAP

111. Sialidase, Cytosol (Neu2)
   H2O + N-Acetylneuraminosyl-D-Galactosyl-N-Acetyl-D-Galactosaminyl-(N-Acetylneuraminosyl)-D-Galactosyl-D-Glucosylceramide Dianion => N-Acetylneuraminate + Ganglioside Gm1  (cytoplasm)
   Genes: NEU2

112. Sialidase, Cytosol (Neu2)
   H2O + Ganglioside Gm1 => N-Acetylneuraminate + Gibberellin A1  (cytoplasm)
   Genes: NEU2

113. Sialidase, Cytosol (Neu2)
   H2O + Gt1B => N-Acetylneuraminate + Gd1B  (cytoplasm)
   Genes: NEU2

114. Sialidase, Cytosol (Neu2)
   H2O + Gd1B => N-Acetylneuraminate + Ganglioside Gm1  (cytoplasm)
   Genes: NEU2

115. Sialidase, Cytosol (Neu2)
   H2O + N-Acetyl-Beta-D-Galactosaminyl-(1->4)-[Alpha-N-Acetylneuraminosyl-(2->3)]-Beta-D-Galactosyl-Beta-D-Glucosyl-(1<->1)-Ceramide Anion => N-Acetylneuraminate + Gibberellin A2  (cytoplasm)
   Genes: NEU2

116. Sialidase, Plasma Membrane (Neu3)
   H2O + Gd1C => N-Acetylneuraminate + Gm1B  (extracellular)

117. Sialidase, Plasma Membrane (Neu3)
   H2O + Gm1B => N-Acetylneuraminate + Gibberellin A1  (extracellular)
   Genes: NEU3

118. Sialidase, Plasma Membrane (Neu3)
   H2O + N-Acetylneuraminosyl-D-Galactosyl-N-Acetyl-D-Galactosaminyl-(N-Acetylneuraminosyl)-D-Galactosyl-D-Glucosylceramide Dianion => N-Acetylneuraminate + Ganglioside Gm1  (extracellular)
   Genes: NEU3

119. Sialidase, Plasma Membrane (Neu3)
   H2O + Gq1B => N-Acetylneuraminate + Gt1B  (extracellular)
   Genes: NEU3

120. Sialidase, Plasma Membrane (Neu3)
   H2O + Gt1B => N-Acetylneuraminate + Gd1B  (extracellular)
   Genes: NEU3

121. Sialidase, Plasma Membrane (Neu3)
   H2O + Gd1B => N-Acetylneuraminate + Ganglioside Gm1  (extracellular)
   Genes: NEU3

122. Sialidase, Plasma Membrane (Neu3)
   H2O + GalNac-Beta1->4(Neuac-Alpha2->8Neuac2->3)Gal-Beta1->4Glc-Beta1->1'Cer => N-Acetylneuraminate + N-Acetyl-Beta-D-Galactosaminyl-(1->4)-[Alpha-N-Acetylneuraminosyl-(2->3)]-Beta-D-Galactosyl-Beta-D-Glucosyl-(1<->1)-Ceramide Anion  (extracellular)
   Genes: NEU3

123. Hexosaminidase A, Plasma Membrane
   H2O + N-Acetyl-Beta-D-Galactosaminyl-(1->4)-[Alpha-N-Acetylneuraminosyl-(2->3)]-Beta-D-Galactosyl-Beta-D-Glucosyl-(1<->1)-Ceramide Anion => N-Acetyl-D-Galactosamine + Alpha-N-Acetylneuraminosyl-(2->3)-Beta-D-Galactosyl-(1->4)-Beta-D-Glucosylceramide  (extracellular)
   Genes: HEXA and HEXB and GM2A

124. Sialidase, Plasma Membrane (Neu3)
   H2O + Alpha-N-Acetylneuraminosyl-(2->3)-Beta-D-Galactosyl-(1->4)-Beta-D-Glucosylceramide => N-Acetylneuraminate + Galactosyl Glucosyl Ceramide  (extracellular)
   Genes: NEU3

125. Beta-Galactosidase, Plasma Membrane
   H2O + Galactosyl Glucosyl Ceramide => D-Galactose + D-Glucosyl-N-Acylsphingosine  (extracellular)
   Genes: GLB1

126. Beta-Glucosidase, Plasma Membrane (Gba2)
   H2O + D-Glucosyl-N-Acylsphingosine => D-Glucose + N-Acylsphingosine  (extracellular)
   Genes: GBA2

127. Sphingomyelin Synthase 2
   Phosphatidylcholine + N-Acylsphingosine => Diglyceride + Sphingomyelin  (extracellular)
   Genes: SGMS2

128. Alpha-N-Acetylneuraminate Alpha-2, 8-Sialyltransferase
   Alpha-N-Acetylneuraminosyl-(2->3)-Beta-D-Galactosyl-(1->4)-Beta-D-Glucosylceramide + Cytidine-5'-Monophosphate-N-Acetyl-Beta-Neuraminate => H+ + Cytidine 5'-Monophosphate + Gd3  (extracellular)
   Genes: ST8SIA4

129. Sialidase, Plasma Membrane (Neu3)
   H2O + Gd3 => N-Acetylneuraminate + Alpha-N-Acetylneuraminosyl-(2->3)-Beta-D-Galactosyl-(1->4)-Beta-D-Glucosylceramide  (extracellular)
   Genes: NEU3

130. Sialidase, Nucleus (Neu3 Or Neu1)
   H2O + N-Acetylneuraminosyl-D-Galactosyl-N-Acetyl-D-Galactosaminyl-(N-Acetylneuraminosyl)-D-Galactosyl-D-Glucosylceramide Dianion => N-Acetylneuraminate + Ganglioside Gm1  (nucleus)
   Genes: NEU3 or NEU1

131. Sphingosine Kinase 1
   ATP + Phytosphingosine => H+ + ADP + Phytosphingosine-1-Phosphate  (cytoplasm)
   Genes: SPHK1

132. Sphingosine-1-Phosphate Lyase 1 (Phytosphingosine-1-Phosphate, Cytosol)
   Phytosphingosine-1-Phosphate => Ethanolamine Phosphate + 2-Hydroxyhexadecanal  (cytoplasm)

133. Sphingosine Kinase 2
   ATP + Sphingosine => H+ + ADP + Sphingosine 1-Phosphate  (nucleus)
   Genes: SPHK2

134. Sphingosine Kinase 2
   ATP + Sphinganine => H+ + ADP + (2S,3R)-2-Azaniumyl-3-Hydroxyoctadecyl Phosphate  (nucleus)
   Genes: SPHK2

135. Ceramide Cholinephosphotransferase, EC 2.7.8.3
   N-Acylsphingosine + Cytidine-5'-Diphosphatecholine <=> H+ + Cytidine 5'-Monophosphate + Sphingomyelin  (endoplasmic_reticulum)
   Evidence: PMID 10856719, 13610834

136. Phosphatidate Phosphatase, EC 3.1.3.4
   H2O + Sphingosine 1-Phosphate => Orthophosphate + Sphingosine  (extracellular)
   Genes: PLPP1
   Evidence: PMID 9705349

137. Sphingomyelin Phosphodiesterase 3, Neutral Membrane (Neutral Sphingomyelinase Ii), EC 4.1.2.27
   H2O + Sphingomyelin => H+ + N-Acylsphingosine + Choline Phosphate  (Golgi)
   Genes: SMPD3 or SMPD3 or ENPP7 or SMPD4

138. Sphingomyelin Synthase 1 Or Sphingomyelin Synthase 2
   N-Acylsphingosine + Phosphatidylcholine => Sphingomyelin + Diglyceride  (Golgi)
   Genes: SGMS2 or SGMS1

139. Ceramidase, EC 3.5.1.23
   H+ + N-Acylsphingosine + CoA => Sphingosine + Acyl Coenzyme A-Ld-Sm-Pool  (Golgi)
   Genes: ASAH1 or ACER1 or ACER2 or ASAH2
   Evidence: PMID 16940153

140. Sphingomyelin Synthase
   N-Acylsphingosine + Phosphatidylcholine => Diglyceride + Sphingomyelin  (nucleus)

141. Neutral Sphingomyelinase
   H2O + Sphingomyelin => H+ + N-Acylsphingosine + Choline Phosphate  (nucleus)
   Genes: SMPD3

Genes: KDSR, A4GALT, ARSA, ASAH1, B3GALNT1, B3GALT4, B3GALT5, B3GNT3, CERK, DEGS1, DEGS2, FUT1, GAL3ST1, GALC, B4GALNT1, SLC33A1, GBA1, GBGT1, GLA, CTSA, GLB1, GALNS, NEU1, NAGA, SGPP1, SPTLC1, SPTLC2, SPTLC3, SGPL1, ST3GAL2, ST3GAL5, SPHK2, SPHK1, SMPD3, ENPP7, SMPD4, SMPD1, SMPD2, SGMS1, ST6GALNAC2, ST6GALNAC3, ST6GALNAC6, ST6GALNAC5, ST8SIA1, ST8SIA5, UGCG, PLPP1, PLPP2, PLPP3, SGPP2, ACER1, ACER3, ACER2, PSAP, GM2A, GBA2, HEXA, HEXB, NEU2, NEU3, SGMS2, ST8SIA4, ASAH2, CERS4, CERS5, CERS2, CERS3, CERS6, CERS1, GLT8D1, B4GALT7, PIGV, PIGB, POMGNT1, B4GALT1, UGGT2, GALNTL5, GALNT7, B4GALT2, A4GNT, B4GALT6, PIGZ, GLT8D2, B4GALT4, GCNT7, STT3A, UGGT1, B4GALNT3, PIGM, OGT, B3GNT7, B4GALT5, B4GALT3, B3GALT2, B3GALNT2, POGLUT1, STT3B, B4GALNT2, MGAT5B, B3GNT2, B3GALT1, FUT9, POFUT3, QTGAL, B3GNT4, B3GNT5, B3GNT8, FUT7, B4GALNT4, B3GLCT, ALG1L1P, FUT4, POFUT4, B3GNT6, GLT6D1, MGAT4D, GCNT2P1, B3GNT9, ALG1L2, LPIN2, PLPPR2, PLPPR4, PLPPR3, LPIN3, LPIN1, PLPP5, PLPP4

Subsystem: Sphingolipid metabolism